iJL208 with inactive CHTNDAe (jclachance/iJL208): tRNA Charging
Organism: an organism or community that the file does not name
22 reactions and 26 genes.

- L-Alanine + ATP + tRNA(Ala) → L-Alanyl-tRNA(Ala) + AMP + Diphosphate in the cytosol. Alanyl-tRNA synthetase (EC 6.1.1.7), encoded by alaS [Mfl613].
- L-Arginine + ATP + tRNA(Arg) → AMP + L-Arginyl-tRNA(Arg) + Diphosphate in the cytosol. Arginyl-tRNA synthetase (EC 6.1.1.19), encoded by argS [Mfl554].
- L-Aspartyl-tRNA(Asn) + ATP + L-Glutamine + H2O → ADP + L-Asparaginyl-tRNA(Asn) + L-Glutamate + H+ + Phosphate in the cytosol. aspartyl-tRNA(Asn) amidotransferase (EC 6.3.5.6), encoded by Mfl161 and gatA [Mfl162]. Closed in the default model.
- ATP + L-Glutamate + tRNA (Glu) → AMP + L-Glutamyl-tRNA(Glu) + Diphosphate in the cytosol. Glutamyl-tRNA synthetase (EC 6.1.1, 6.1.1.17, 6.1.1.24), encoded by gltX [Mfl651].
- L-Asparagine + ATP + tRNA(Asn) → AMP + L-Asparaginyl-tRNA(Asn) + Diphosphate in the cytosol. Asparaginyl-tRNA synthetase (EC 6.1.1.22), encoded by Mfl480.
- L-Aspartate + ATP + tRNA(Asp) → AMP + L-Aspartyl-tRNA(Asp) + Diphosphate in the cytosol. Aspartyl-tRNA synthetase (EC 6.1.1.12, 6.1.1.23), encoded by aspS [Mfl365].
- ATP + L-Cysteine + tRNA(Cys) → AMP + L-Cysteinyl-tRNA(Cys) + Diphosphate in the cytosol. Cysteinyl-tRNA synthetase (EC 6.1.1.15, 6.1.1.16), encoded by cysS [Mfl087].
- ATP + L-Glutamine + L-Glutamyl-tRNA(Gln) + H2O → ADP + L-Glutaminyl-tRNA(Gln) + L-Glutamate + H+ + Phosphate in the cytosol. glutamyl-tRNA(Gln) amidotransferase (EC 6.3.5.7), encoded by Mfl161 and gatA [Mfl162] and gatB [Mfl163].
- ATP + Glycine + tRNA(Gly) → AMP + Glycyl-tRNA(Gly) + Diphosphate in the cytosol. Glycyl-tRNA synthetase (EC 6.1.1.14), encoded by Mfl268.
- ATP + L-Histidine + tRNA(His) → AMP + L-Histidyl-tRNA(His) + Diphosphate in the cytosol. Histidyl-tRNA synthetase (EC 6.1.1.21), encoded by hisS [Mfl366].
- ATP + L-Isoleucine + tRNA(Ile) → AMP + L-Isoleucyl-tRNA(Ile) + Diphosphate in the cytosol. Isoleucyl-tRNA synthetase (EC 6.1.1.5), encoded by ileS [Mfl389].
- ATP + L-Leucine + tRNA(Leu) → AMP + L-Leucyl-tRNA(Leu) + Diphosphate in the cytosol. Leucyl-tRNA synthetase (EC 6.1.1.4), encoded by leuS [Mfl490].
- ATP + L-Lysine + tRNA(Lys) → AMP + L-Lysine-tRNA (Lys) + Diphosphate in the cytosol. Lysyl-tRNA synthetase (EC 6.1.1.6), encoded by Mfl673 or lysS [Mfl030].
- ATP + L-Methionine + tRNA(Met) → AMP + L-Methionyl-tRNA (Met) + Diphosphate in the cytosol. Methionyl-tRNA synthetase (EC 6.1.1.10), encoded by Mfl036.
- 10-Formyltetrahydrofolate + L-Methionyl-tRNA (Met) → N-Formylmethionyl-tRNA + H+ + 5,6,7,8-Tetrahydrofolate in the cytosol. Methionyl-tRNA formyltransferase (EC 2.1.2.9), encoded by fmt [Mfl409].
- ATP + L-Phenylalanine + tRNA(Phe) → AMP + L-Phenylalanyl-tRNA(Phe) + Diphosphate in the cytosol. Phenylalanyl-tRNA synthetase (EC 6.1.1.20), encoded by (pheT [Mfl398] and Mfl589) and pheS [Mfl399].
- ATP + L-Proline + tRNA(Pro) → AMP + Diphosphate + L-Prolyl-tRNA(Pro) in the cytosol. Prolyl-tRNA synthetase (EC 6.1.1.15), encoded by proS [Mfl476].
- ATP + L-Serine + tRNA(Ser) → AMP + Diphosphate + L-Seryl-tRNA(Ser) in the cytosol. Seryl-tRNA synthetase (EC 6.1.1.11), encoded by serS [Mfl017].
- ATP + L-Threonine + tRNA(Thr) → AMP + Diphosphate + L-Threonyl-tRNA(Thr) in the cytosol. Threonyl-tRNA synthetase (EC 6.1.1.3), encoded by Mfl177.
- ATP + tRNA(Trp) + L-Tryptophan → AMP + Diphosphate + L-Tryptophanyl-tRNA(Trp) in the cytosol. Tryptophanyl-tRNA synthetase (EC 6.1.1.2), encoded by trpS [Mfl192].
- ATP + tRNA(Tyr) + L-Tyrosine → AMP + Diphosphate + L-Tyrosyl-tRNA(Tyr) in the cytosol. tyrosyl-tRNA synthetase (EC 6.1.1.1), encoded by tyrS [Mfl587].
- ATP + tRNA(Val) + L-Valine → AMP + Diphosphate + L-Valyl-tRNA(Val) in the cytosol. Valyl-tRNA synthetase (EC 6.1.1.9), encoded by valS [Mfl355].

Genes: alaS, argS, Mfl161, gatA, Mfl480, aspS, cysS, fmt, gatB, gltX, Mfl268, hisS, ileS, leuS, Mfl673, lysS, Mfl036, pheT, Mfl589, pheS, proS, serS, Mfl177, trpS, tyrS, valS